One subsystem of blankName (bsc-life/mteapy), a genome-scale metabolic model of Homo sapiens: 47 reactions and 46 genes.

reaction | equation | compartment | EC | gene rule | PMID
S-Adenosyl-L-homocysteine hydrolase | H2O + SAH => adenosine + homocysteine | cytosol | 3.3.1.1 | AHCY or AHCYL2 | 8093102
L-serine hydro-lyase (adding homocysteine | homocysteine + serine => H2O + L-cystathionine | cytosol | 4.2.1.22 | CBS | 681363
L-cystathionine cysteine-lyase (deaminating | H2O + L-cystathionine => 2-oxobutyrate + cysteine + H+ + NH3 | cytosol | 4.4.1.1 | CTH | 10212249, 629532
L-Cysteine:2-oxoglutarate aminotransferase | AKG + cysteine <=> glutamate + mercaptopyruvate | cytosol | 2.6.1.1, 2.6.1.3 | GOT1 or GOT2 | 7426616, 7719646
MAR05391 | 4-methylthio-2-oxobutanoic acid + glutamate => AKG + methionine | cytosol | 2.6.1.5 | TAT | -
L-cysteate:2-oxoglutarate aminotransferase | 3-sulfopyruvate + glutamate <=> AKG + L-cysteate | cytosol | 2.6.1.1, 2.6.1.3 | GOT1 or GOT2 | -
ATP:L-methionine S-adenosyltransferase | ATP + H2O + methionine => Pi + PPi + SAM | cytosol | 2.5.1.6 | MAT2B or MAT1A or MAT2A | 7213623
MAR03919 | H2O + N-acetylmethionine <=> acetate + methionine | cytosol | 3.5.1.14 | ACY1 | 9518469
L-Methionine:oxygen oxidoreductase (deaminating) | H2O + methionine + O2 => 4-methylthio-2-oxobutanoic acid + H+ + H2O2 + NH3 | cytosol | 1.4.3.2 | IL4I1 | -
Methionine Transaminase | methionine + pyruvate <=> alanine + 4-Methyl-Thio-Oxo-Butyrate | cytosol | 3.1.1.3 | - | 1770796, 3689352, 7848263, 619045
Methionine Decarboxylase | H+ + 4-Methyl-Thio-Oxo-Butyrate => CO2 + 3-Methyl-Thio-Propionate | cytosol | 3.1.1.3 | - | 100496, 619045
3-mercaptopyruvate:sulfide sulfurtransferase | H+ + mercaptopyruvate + sulfite => H2S2O3 + pyruvate | cytosol | 2.8.1.2 | MPST or TST | 1953758, 851908
L-Cysteine L-Homocysteine-Lyase (Deaminating) | cysteine + H2O <=> H+ + H2S + NH4+ + pyruvate | cytosol | 4.4.1.1 | CTH | 10212249, 629532
L-serine hydro-lyase (adding hydrogen sulfide, L-cysteine-forming) | H+ + H2S + serine => cysteine + H2O | cytosol | 4.2.1.22 | CBS | 681363
MAR03995 | cystine + H+ + NADPH <=> 2 cysteine + NADP+ | cytosol | 1.8.1.9 | ATG9B or TXNRD2 or TXNRD3 or TXNRD1 | 18042542
L-cysteine:NAD+ oxidoreductase | cystine + H+ + NADH <=> 2 cysteine + NAD+ | cytosol | 1.8.1.6 | - | -
L-cysteine hydrogen-sulfide-lyase (deaminating | cysteine + H2O => 2 H+ + H2S + NH3 + pyruvate | cytosol | 4.4.1.1, 4.4.1.8 | CTH | 10212249, 629532
MAR08682 | cystine + 2 GSH <=> 2 cysteine + GSSG | cytosol | - | - | -
MAR08685 | 3-mercaptolactate + cysteine + NAD+ => 3-mercaptolactate-cysteine-disulfide + H+ + NADH | cytosol | - | - | -
Formation of Sulfocysteine | cysteine + H+ + sulfite <=> S-Sulfo-L-Cysteine | cytosol | - | - | 2621485
Formation of Homocystine | 2 GSH + L-Homocystine <=> GSSG + 2 homocysteine | cytosol | - | - | 6808450, 24302617
5-methyltetrahydrofolate:L-homocysteine S-methyltransferase | 5-methyl-THF + homocysteine => H+ + methionine + THF | cytosol | 2.1.1.13 | MTR | 7961628, 9013615
MAR03920 | H2O + homocysteine-thiolactone <=> H+ + homocysteine | cytosol | 3.1.1.2 | PON1 or PON3 or PON2 | 12234471, 11226414
3-mercaptopyruvate:sulfide sulfurtransferase | mercaptopyruvate + sulfite => pyruvate + thiosulfate | cytosol | 2.8.1.2 | MPST or TST | -
MAR06518 | hydrogen-cyanide + mercaptopyruvate => H+ + pyruvate + thiocyanate | cytosol | 2.8.1.2 | MPST or TST | -
MAR06523 | H+ + H2O2 + thiocyanate <=> H2O + hypothiocyanite | cytosol | 1.11.1.7, 1.2.4.4, 1.8.1.4 | PRDX6 or EPX or PXDN or TMEM91 or LPO | -
3-Mercaptolactate:NAD+ oxidoreductase | 3-mercaptolactate + NAD+ <=> H+ + mercaptopyruvate + NADH | cytosol | 1.1.1.27 | LDHB or LDHC or LDHAL6A or LDHAL6B | -
MAR03922 | CoA + H+ + N-acetyl-L-cystathionine <=> acetyl-CoA + L-cystathionine | mitochondria | 2.3.1.1 | NAGS | 7126172
MAR05418 | CoA + H+ + N-acetylmethionine <=> acetyl-CoA + methionine | mitochondria | 2.3.1.1 | NAGS | 12594532, 12459178
MAR05419 | CoA + H+ + N-acetyl-L-cysteine <=> acetyl-CoA + cysteine | mitochondria | 2.3.1.1 | NAGS | 8898873, 7126172
L-Cysteine:2-oxoglutarate aminotransferase | AKG + cysteine <=> glutamate + mercaptopyruvate | mitochondria | 2.6.1.1 | GOT2 | -
L-cysteate:2-oxoglutarate aminotransferase | 3-sulfopyruvate + glutamate <=> AKG + L-cysteate | mitochondria | 2.6.1.1, 2.6.1.3 | GOT2 | -
S-Adenosyl-L-methionine:DNA (cytosine-5-)-methyltransferase | DNA + SAM => DNA-5-methylcytosine + H+ + SAH | cytosol | 2.1.1.37 | (DNMT3B and DNMT1) or TRDMT1 or DNMT3A or DNMT3L | -
adenosine 3',5'-bisphosphate,sulfite:oxidized-thioredoxin oxidoreductase (3'-phosphoadenosine-5'-phosphosulfate -forming) | PAPS + thioredoxin => 2 H+ + oxidized thioredoxin + PAP + sulfite | cytosol | - | SULT1A3 | -
5-methylthio-5-deoxy-D-ribose-1-phosphate ketol-isomerase | methylthioribose-1p => S-methyl-5-thio-D-ribulose-1-phosphate | cytosol | 5.3.1.23 | MRI1 | -
S-methyl-5-thio-D-ribulose-1-phosphate hydro-lyase | S-methyl-5-thio-D-ribulose-1-phosphate => 2,3-diketo-5-methylthiopentyl-1-phosphate + H2O | cytosol | 4.2.1.109 | APIP | -
Acireductone Synthase | 2,3-diketo-5-methylthiopentyl-1-phosphate + H2O => 1,2-dihydroxy-5-(methylthio)pent-1-en-3-one + Pi | cytosol | 3.1.3.77 | ENOPH1 | 21749716
1,2-dihydroxy-5-(methylthio)pent-1-en-3-one:oxygen oxidoreductase (formate- and CO-forming) | 1,2-dihydroxy-5-(methylthio)pent-1-en-3-one + O2 => 3-(methylthio)propionic acid + CO + formate + 2 H+ | cytosol | 1.13.11.53 | ADI1 | -
Acireductone Dixoygenase 1 | 1,2-dihydroxy-5-(methylthio)pent-1-en-3-one + O2 => 4-methylthio-2-oxobutanoic acid + formate + 2 H+ | cytosol | 1.13.11.54 | ADI1 | 21749716
thiosulfate:cyanide sulfurtranserase | hydrogen-cyanide + thiosulfate <=> H+ + sulfite + thiocyanate | mitochondria | 2.8.1.1 | MPST or TST | 1953758, 9070219
Sulfite:oxygen oxidoreductase | H2O + O2 + sulfite => H2O2 + sulfate | mitochondria | 1.8.3.1 | SUOX | 12763039, 16475804, 17459792
MAR08062 | dehydroalanine + NADPH + PAPS => L-cysteate + NADP+ + PAP | cytosol | - | SULT1A3 | -
(R)-2-hydroxyacid:NAD+ oxidoreductase | (S)-3-sulfolactate + NAD+ <=> 3-sulfopyruvate + H+ + NADH | cytosol | 1.1.1.37 | MDH1 or MDH1B | -
(R)-2-hydroxyacid:NAD+ oxidoreductase | (S)-3-sulfolactate + NAD+ <=> 3-sulfopyruvate + H+ + NADH | mitochondria | 1.1.1.37 | MDH2 | -
S-adenosyl-L-methionine:DNA (cytosine-5-)-methyltransferase | DNA + SAM => DNA-5-methylcytosine + H+ + SAH | nucleus | 2.1.1.37 | (DNMT3B and DNMT1) or TRDMT1 or DNMT3A or DNMT3L | -
L-cystine thiocysteine-lyase (deaminating | cystine + H2O => H+ + NH3 + pyruvate + thiocysteine | cytosol | - | CTH | -
Hypotaurine Oxidase, Extracellular | O2 + 2 hypotaurine => 2 taurine | extracellular | - | - | -

Genes: MAT2B, MAT1A, MAT2A, AHCY, AHCYL2, CBS, CTH, GOT1, GOT2, MTR, ACY1, PON1, PON3, PON2, NAGS, MPST, TST, ATG9B, TXNRD2, TXNRD3, TXNRD1, DNMT3B, DNMT1, TRDMT1, DNMT3A, DNMT3L, SUOX, SULT1A3, MRI1, APIP, ENOPH1, ADI1, IL4I1, TAT, LDHB, LDHC, LDHAL6A, LDHAL6B, PRDX6, EPX, PXDN, TMEM91, LPO, MDH1, MDH1B, MDH2

Subsystem: Cysteine and methionine metabolism